Pathway: Protein export - Enterococcus faecium ATCC 8459 = NRRL B-2354
KEGG pathway efm03060
Organism: Enterococcus faecium ATCC 8459 = NRRL B-2354 (Prokaryotes > Bacteria > Bacilli > Enterococcus)
Derived from the reference map by orthology, which does not show that the pathway is active here.
Class: Genetic Information Processing > Folding, sorting and degradation

Genes
  M7W_299: Preprotein translocase secY subunit [K03076]
  M7W_2418: Preprotein translocase subunit SecE [K03073]
  M7W_943: Preprotein translocase subunit SecG [K03075]
  M7W_426: Preprotein translocase subunit YajC [K03210]
  M7W_1043: Inner membrane protein translocase component YidC, OxaA protein [K03217]
  M7W_2714: Inner membrane protein translocase component YidC, short form OxaI-like protein [K03217]
  M7W_970: Protein export cytoplasm protein SecA ATPase RNA helicase [K03070; EC 7.4.2.8]
  M7W_1088: Signal recognition particle, subunit Ffh SRP54 [K03106; EC 3.6.5.4]
  M7W_331: Signal recognition particle receptor protein FtsY (alpha subunit) [K03110]
  M7W_1636: Signal peptidase I [K03100; EC 3.4.21.89]
  M7W_2320: Signal peptidase I [K03100; EC 3.4.21.89]
  M7W_1854: Lipoprotein signal peptidase [K03101; EC 3.4.23.36]
  M7W_2138: signal peptidase type I [K13280; EC 3.4.21.89]
